# Cardiolipin Biosynthesis CL(22:6(4Z,7Z,10Z,13Z,16Z,19Z)/16:1(9Z)/20:5(5Z,8Z,11Z,14Z,17Z)/20:5(5Z,8Z,11Z,14Z,17Z)) (SMP0690413)

Organism: Rattus norvegicus
Category: Metabolite Pathway / Metabolic

## Summary
Cardiolipin (CL) is an important component of the inner mitochondrial membrane where it constitutes about 20% of the total lipid composition. It is essential for the optimal function of numerous enzymes that are involved in mitochondrial energy metabolism (Wikipedia). Cardiolipin biosynthesis occurs mainly in the mitochondria, but there also exists an alternative synthesis route for CDP-diacylglycerol that takes place in the endoplasmic reticulum. This second route may supplement this pathway. All membrane-localized enzymes are coloured dark green in the image. First, dihydroxyacetone phosphate (or glycerone phosphate) from glycolysis is used by the cytosolic enzyme glycerol-3-phosphate dehydrogenase [NAD(+)] to synthesize sn-glycerol 3-phosphate. Second, the mitochondrial outer membrane enzyme glycerol-3-phosphate acyltransferase esterifies an acyl-group to the sn-1 position of sn-glycerol 3-phosphate to form 1-acyl-sn-glycerol 3-phosphate (lysophosphatidic acid or LPA). Third, the enzyme 1-acyl-sn-glycerol-3-phosphate acyltransferase converts LPA into phosphatidic acid (PA or 1,2-diacyl-sn-glycerol 3-phosphate) by esterifying an acyl-group to the sn-2 position of the glycerol backbone. PA is then transferred to the inner mitochondrial membrane to continue cardiolipin synthesis. Fourth, magnesium-dependent phosphatidate cytidylyltransferase catalyzes the conversion of PA into CDP-diacylglycerol. Fifth, CDP-diacylglycerol--glycerol-3-phosphate 3-phosphatidyltransferase synthesizes phosphatidylglycerophosphate (PGP). Sixth, phosphatidylglycerophosphatase and protein-tyrosine phosphatase dephosphorylates PGP to form phosphatidylglycerol (PG). Last, cardiolipin synthase catalyzes the synthesis of cardiolipin by transferring a phosphatidyl group from a second CDP-diacylglycerol to PG. It requires a divalent metal cation cofactor.

## References
PMID 15057822, PMID 22673903, PMID 15489334, PMID 15632090